4F10 (sirno/niche_expansion_data): Valine, leucine, and isoleucine metabolism
Organism: an organism or community that the file does not name
21 reactions and 22 genes.
The model file names no subsystems; reactions are grouped by the subsystem or pathway that their identifiers have in BiGG, VMH, KEGG or MetaCyc, so a group may be only a fragment of its pathway.

1. 3-hydroxyisobutyryl-CoA hydrolase, EC 3.1.2.4
   H2O + (S)-3-Hydroxyisobutyryl-CoA -> CoA + H+ + 3-Hydroxy-2-methylpropanoate  (cytosol)

2. 3-hydroxyisobutyrate dehydrogenase, EC 1.1.1.35
   NAD+ + 3-Hydroxy-2-methylpropanoate -> H+ + NADH + (S)-Methylmalonate semialdehyde  (cytosol)
   Genes: SEED_fig_6666666_336700_peg_1291

3. Acetolactate synthase, EC 2.2.1.6
   H+ + 2 Pyruvate -> (S)-2-Acetolactate + CO2  (cytosol)
   Genes: SEED_fig_6666666_336700_peg_2304 or SEED_fig_6666666_336700_peg_356 or (SEED_fig_6666666_336700_peg_2303 and SEED_fig_6666666_336700_peg_2304)

4. Ketol-acid reductoisomerase (2,3-dihydroxy-3-methylbutanoate), EC 1.1.1.86
   (R)-2,3-Dihydroxy-3-methylbutanoate + NADP+ <-> (S)-2-Acetolactate + H+ + NADPH  (cytosol)
   Genes: SEED_fig_6666666_336700_peg_3349

5. Acyl CoA dehydrogenase  isobutyryl CoA, EC 1.3.99.2
   O2 + 2 Isobutyryl-CoA -> 2 H2O + 2 2-Methylprop-2-enoyl-CoA  (cytosol)
   Genes: SEED_fig_6666666_336700_peg_3963

6. Dihydroxy-acid dehydratase (2,3-dihydroxy-3-methylbutanoate), EC 4.2.1.9
   (R)-2,3-Dihydroxy-3-methylbutanoate -> 3-Methyl-2-oxobutanoate + H2O  (cytosol)
   Genes: SEED_fig_6666666_336700_peg_171 or SEED_fig_6666666_336700_peg_1770 or SEED_fig_6666666_336700_peg_380

7. 2-isopropylmalate synthase, EC 2.3.3.13
   3-Methyl-2-oxobutanoate + Acetyl-CoA + H2O -> 3-Carboxy-3-hydroxy-4-methylpentanoate + CoA + H+  (cytosol)
   Genes: SEED_fig_6666666_336700_peg_1224 or SEED_fig_6666666_336700_peg_1840 or SEED_fig_6666666_336700_peg_783

8. 2-isopropylmalate hydratase, EC 4.2.1.33
   2-Isopropylmaleate + H2O <-> 3-Carboxy-3-hydroxy-4-methylpentanoate  (cytosol)
   Genes: SEED_fig_6666666_336700_peg_3692 or (SEED_fig_6666666_336700_peg_3691 and SEED_fig_6666666_336700_peg_3692)

9. Valine dehydrogenase, EC 1.4.1.23, 1.4.1.9
   H2O + NAD+ + L-Valine <-> 3-Methyl-2-oxobutanoate + H+ + NADH + Ammonium  (cytosol)
   Genes: SEED_fig_6666666_336700_peg_446

10. Valine transaminase, EC 2.6.1.6
   2-Oxoglutarate + L-Valine <-> 3-Methyl-2-oxobutanoate + L-Glutamate  (cytosol)
   Genes: SEED_fig_6666666_336700_peg_2081 or SEED_fig_6666666_336700_peg_3976

11. Isoleucine transaminase, EC 2.6.1.42
   2-Oxoglutarate + L-Isoleucine <-> (S)-3-Methyl-2-oxopentanoate + L-Glutamate  (cytosol)
   Genes: SEED_fig_6666666_336700_peg_3976

12. Leucine transaminase, EC 2.6.1.67
   2-Oxoglutarate + L-Leucine <-> 4-Methyl-2-oxopentanoate + L-Glutamate  (cytosol)
   Genes: SEED_fig_6666666_336700_peg_2081 or SEED_fig_6666666_336700_peg_3976

13. Leucine transaminase (irreversible), EC 2.6.1.67
   4-Methyl-2-oxopentanoate + L-Glutamate -> 2-Oxoglutarate + L-Leucine  (cytosol)
   Genes: SEED_fig_6666666_336700_peg_367 or SEED_fig_6666666_336700_peg_3976

14. L leucine dehydrogenase, EC 1.4.1.9
   H2O + L-Leucine + NAD+ <-> 4-Methyl-2-oxopentanoate + H+ + NADH + Ammonium  (cytosol)
   Genes: SEED_fig_6666666_336700_peg_446

15. 3-isopropylmalate dehydrogenase, EC 1.1.1.85
   3-Carboxy-2-hydroxy-4-methylpentanoate + NAD+ -> 3-Carboxy-4-methyl-2-oxopentanoate + H+ + NADH  (cytosol)
   Genes: SEED_fig_6666666_336700_peg_3686

16. 2-Oxo-4-methyl-3-carboxypentanoate decarboxylation, EC 1.1.1.85
   3-Carboxy-4-methyl-2-oxopentanoate + H+ -> 4-Methyl-2-oxopentanoate + CO2  (cytosol)
   Genes: none (spontaneous)

17. 3-isopropylmalate dehydratase, EC 4.2.1.33
   3-Carboxy-2-hydroxy-4-methylpentanoate <-> 2-Isopropylmaleate + H2O  (cytosol)
   Genes: SEED_fig_6666666_336700_peg_3692 or (SEED_fig_6666666_336700_peg_3691 and SEED_fig_6666666_336700_peg_3692)

18. L-threonine deaminase, EC 4.3.1.19
   L-Threonine -> 2-Oxobutanoate + Ammonium  (cytosol)
   Genes: SEED_fig_6666666_336700_peg_1891 or SEED_fig_6666666_336700_peg_3239 or SEED_fig_6666666_336700_peg_3395

19. 2-aceto-2-hydroxybutanoate synthase, EC 2.2.1.6
   2-Oxobutanoate + H+ + Pyruvate -> (S)-2-Aceto-2-hydroxybutanoate + CO2  (cytosol)
   Genes: SEED_fig_6666666_336700_peg_2304 or SEED_fig_6666666_336700_peg_356 or (SEED_fig_6666666_336700_peg_2303 and SEED_fig_6666666_336700_peg_2304)

20. Ketol-acid reductoisomerase (2-Acetolactate), EC 1.1.1.86
   (S)-2-Aceto-2-hydroxybutanoate + H+ + NADPH <-> (R)-2,3-Dihydroxy-3-methylpentanoate + NADP+  (cytosol)
   Genes: SEED_fig_6666666_336700_peg_3349

21. Dihydroxy-acid dehydratase (2,3-dihydroxy-3-methylpentanoate), EC 4.2.1.9
   (R)-2,3-Dihydroxy-3-methylpentanoate -> (S)-3-Methyl-2-oxopentanoate + H2O  (cytosol)
   Genes: SEED_fig_6666666_336700_peg_171 or SEED_fig_6666666_336700_peg_1770 or SEED_fig_6666666_336700_peg_380

Genes: SEED_fig_6666666_336700_peg_2304, SEED_fig_6666666_336700_peg_356, SEED_fig_6666666_336700_peg_2303, SEED_fig_6666666_336700_peg_3963, SEED_fig_6666666_336700_peg_171, SEED_fig_6666666_336700_peg_1770, SEED_fig_6666666_336700_peg_380, SEED_fig_6666666_336700_peg_1291, SEED_fig_6666666_336700_peg_3976, SEED_fig_6666666_336700_peg_3686, SEED_fig_6666666_336700_peg_3692, SEED_fig_6666666_336700_peg_3691, SEED_fig_6666666_336700_peg_1224, SEED_fig_6666666_336700_peg_1840, SEED_fig_6666666_336700_peg_783, SEED_fig_6666666_336700_peg_3349, SEED_fig_6666666_336700_peg_2081, SEED_fig_6666666_336700_peg_367, SEED_fig_6666666_336700_peg_446, SEED_fig_6666666_336700_peg_1891, SEED_fig_6666666_336700_peg_3239, SEED_fig_6666666_336700_peg_3395